Pentose phosphate pathway in Companilactobacillus heilongjiangensis
Subsystem of Lactobacillus heilongjiangensis DSM 28069 (Tjmoutinho/Lactobacillus), a genome-scale metabolic model of Companilactobacillus heilongjiangensis. It holds 12 reactions and 14 genes.
The model file names no subsystems; reactions are grouped by the subsystem or pathway that their identifiers have in BiGG, VMH, KEGG or MetaCyc, so a group may be only a fragment of its pathway.

1. ATP:D-ribose 5-phosphotransferase (rxn00772_c), EC 2.7.1.15
   ATP + D-Ribose <-> ADP + H+ + ribose-5-phosphate  (cytosol)
   Genes: 1074467_._3_._peg_._1358

2. ATP:D-ribose-5-phosphate diphosphotransferase (rxn00770_c), EC 2.7.6.1
   ATP + ribose-5-phosphate <-> AMP + H+ + PRPP  (cytosol)
   Genes: 1074467_._3_._peg_._1832 or 1074467_._3_._peg_._2197

3. D-Ribose 1,5-phosphomutase (rxn00778_c), EC 5.4.2.2, 5.4.2.7
   Ribose 1-phosphate <-> ribose-5-phosphate  (cytosol)
   Genes: 1074467_._3_._peg_._2376

4. ATP:2-dehydro-3-deoxy-D-gluconate 6-phosphotransferase (rxn01123_c), EC 2.7.1.178, 2.7.1.45
   ATP + 2-keto-3-deoxygluconate <-> ADP + H+ + 2-Keto-3-deoxy-6-phosphogluconate  (cytosol)
   Genes: 1074467_._3_._peg_._176

5. 2-deoxy-D-ribose-5-phosphate acetaldehyde-lyase (D-glyceraldehyde-3-phosphate-forming) (rxn00784_c), EC 4.1.2.4
   deoxyribose-5-phosphate <-> Acetaldehyde + Glyceraldehyde3-phosphate  (cytosol)
   Genes: 1074467_._3_._peg_._1253

6. Deoxyribokinase (rxn01987_c), EC 2.7.1.15
   ADP + H+ + deoxyribose-5-phosphate <-> ATP + Thyminose  (cytosol)
   Genes: 1074467_._3_._peg_._1358

7. ATP:D-Gluconate 6-phosphotransferase (rxn01275_c), EC 2.7.1.12
   ATP + GLCN <-> ADP + H+ + 6-Phospho-D-gluconate  (cytosol)
   Genes: 1074467_._3_._peg_._1377 or 1074467_._3_._peg_._1377

8. 6-Phospho-D-gluconate:NADP+ 2-oxidoreductase (decarboxylating) (rxn01115_c), EC 1.1.1.351, 1.1.1.44
   NADP + 6-Phospho-D-gluconate -> NADPH + CO2 + D-Ribulose5-phosphate  (cytosol)
   Genes: 1074467_._3_._peg_._2094 or 1074467_._3_._peg_._661

9. D-Ribulose-5-phosphate 3-epimerase (rxn01116_c), EC 5.1.3.1
   D-Ribulose5-phosphate <-> D-Xylulose5-phosphate  (cytosol)
   Genes: 1074467_._3_._peg_._402 or 1074467_._3_._peg_._713

10. D-Xylulose 5-phosphate D-glyceraldehyde-3-phosphate-lyase (adding phosphate; acetyl-phosphate-forming) (rxn01187_c), EC 4.1.2.22, 4.1.2.9
   Phosphate + D-Xylulose5-phosphate -> H2O + Glyceraldehyde3-phosphate + Acetylphosphate  (cytosol)
   Genes: 1074467_._3_._peg_._1734

11. beta-D-Glucose-6-phosphate:NADP+ 1-oxoreductase (rxn01975_c), EC 1.1.1.49
   NADP + beta-D-Glucose 6-phosphate <-> NADPH + H+ + 6-phospho-D-glucono-1-5-lactone  (cytosol)
   Genes: 1074467_._3_._peg_._987

12. 6-Phospho-D-glucono-1,5-lactone lactonohydrolase (rxn01476_c), EC 3.1.1.31
   H2O + 6-phospho-D-glucono-1-5-lactone -> H+ + 6-Phospho-D-gluconate  (cytosol)
   Genes: 1074467_._3_._peg_._1319